iJP815 (opencobra/cobratoolbox): Exchange and demand reactions
Organism: an organism or community that the file does not name
67 reactions.

Boundary reactions, no compartment, leaves the system: L-Histidine[e]; L-Alanine[e]; 1,6-Dihydroxy-cis-2,4-cyclohexadiene-1-carboxylic acid; Fumarate[e]; L-Phenylalanine[e]; 2-Oxoglutarate[e]; D-Glucarate[e]; Succinate[e]; (R)-Lactate[e]; D-Galactarate[e]; L-Lysine[e]; D-Gluconic acid[e]; Putrescine[e]; L-Serine[e]; Betaine[e]; Choline[e]; D-Alanine[e]; L-Cysteine[e]; L-Arginine[e]; Glycerol[e]; L-Isoleucine[e]; Thiosulfate[e]; L-Methionine[e]; Spermidine[e]; L-Leucine[e]; L-Asparagine[e]; 2-Dehydro-D-gluconate[e]; Carbon[e]; L-Ornithine[e]; CO2[e]; 4-Aminobutanoate[e]; beta-Alanine[e]; D-Ribose[e]; Glycolate[e]; Cytosine[e]; Nitrate[e]; D-Galactonate[e]; Uracil[e]; Acetate[e]; (S)-Malate[e]; L-Tyrosine[e]; D-Fructose[e]; L-Glutamine[e]; 1,5-Gluconolactone[e]; L-Threonine[e]; L-Aspartate[e]; L-Proline[e]; Benzoate[e]; Ethanol[e]; (S)-Lactate[e]; Glycine[e]; D-Serine[e]; L-Glutamate[e]; L-Tryptophan[e]; L-Valine[e]; Taurine[e].
Boundary reactions, no compartment, both ways: Orthophosphate[e]; Power; Biomass[e]; H2O[e]; Sodium[e]; NH4+[e]; D-Glucose[e]; Sulfate[e]; H+[e]; Potassium[e]; Oxygen[e].